One subsystem of Path2Models BMID000000140285, a genome-scale metabolic model of Salinibacter ruber (strain M8): 2 reactions and 2 genes.
The model assigns no subsystems; reactions are grouped by the KEGG pathway of their KEGG reaction, so a group may be only a fragment of its pathway. Arrows are two-way because the pipeline did not curate directions.

reaction | equation | compartment | EC | gene rule | PMID
1-hydroxymethylnaphthalene:NAD+ oxidoreductase | H(+) + NADH(2-) + 1-naphthaldehyde <=> (1-naphthyl)methanol + NAD(+) | intracellular | 1.1.1.1 | SRM_00890 or SRM_02533 | -
(2-naphthyl)methanol:NAD+ oxidoreductase | H(+) + NADH(2-) + 2-naphthaldehyde <=> (2-naphthyl)methanol + NAD(+) | intracellular | 1.1.1.1, 1.1.1.90 | SRM_00890 or SRM_02533 | -

Genes: SRM_00890, SRM_02533

Subsystem: Naphthalene degradation